Calvin-Benson-Bassham cycle in an organism or community that the file does not name
Subsystem of L_lactis_NZ9000 (DriesClose/Validation-PaRMMoSaHN), a genome-scale metabolic model of an organism or community that the file does not name. It holds 25 reactions and 10 genes.

reaction | equation | compartment | EC | gene rule | PMID
3-phospho-D-glycerate carboxy-lyase (dimerizing; D-ribulose-1,5-bisphosphate-forming) | H2O + CO2 + D-Ribulose 1,5-bisphosphate -> 2 H+ + 2 3-Phosphoglycerate | cytosol | 4.1.1.39 | - | -
ATP:3-phospho-D-glycerate 1-phosphotransferase | 3-Phosphoglycerate + ATP <-> ADP + 1,3-Bisphospho-D-glycerate | cytosol | 2.7.2.3 | KDHFCO_01325 | -
D-Glyceraldehyde-3-phosphate:NADP+ oxidoreductase(phosphorylating) | H+ + NADPH + 1,3-Bisphospho-D-glycerate -> Phosphate + NADP + Glyceraldehyde3-phosphate | cytosol | 1.2.1.13 | KDHFCO_02840 or KDHFCO_13210 | -
D-glyceraldehyde-3-phosphate aldose-ketose-isomerase | Glyceraldehyde3-phosphate <-> Glycerone-phosphate | cytosol | 5.3.1.1 | KDHFCO_07435 | -
D-fructose-1,6-bisphosphate D-glyceraldehyde-3-phosphate-lyase (glycerone-phosphate-forming) | D-fructose-1,6-bisphosphate <-> Glycerone-phosphate + Glyceraldehyde3-phosphate | cytosol | 4.1.2.13, 4.1.2.7 | KDHFCO_11230 | -
Sedoheptulose 1,7-bisphosphate D-glyceraldehyde-3-phosphate-lyase | Sedoheptulose 1,7-bisphosphate <-> Glycerone-phosphate + D-Erythrose4-phosphate | cytosol | 4.1.2.13, 4.1.2.7 | KDHFCO_11230 | -
D-Fructose 1-phosphate D-glyceraldehyde-3-phosphate-lyase | D-fructose-1-phosphate <-> Glycerone-phosphate + D-Glyceraldehyde | cytosol | 4.1.2.13, 4.1.2.7 | KDHFCO_11230 | -
beta-D-fructose-1,6-bisphosphate D-glyceraldehyde-3-phosphate-lyase (glycerone-phosphate-forming) | 1,6-di-O-phosphonato-beta-D-fructofuranose <-> Glycerone-phosphate + Glyceraldehyde3-phosphate | cytosol | 4.1.2.13, 4.1.2.7 | KDHFCO_11230 | -
D-Fructose 6-phosphate:D-glyceraldehyde-3-phosphate glycolaldehyde transferase | D-fructose-6-phosphate + Glyceraldehyde3-phosphate <-> D-Xylulose5-phosphate + D-Erythrose4-phosphate | cytosol | 2.2.1.1 | KDHFCO_04545 | -
D-Ribulose-5-phosphate 3-epimerase | D-Ribulose5-phosphate <-> D-Xylulose5-phosphate | cytosol | 5.1.3.1 | KDHFCO_05000 or KDHFCO_11400 | -
Sedoheptulose-7-phosphate:D-glyceraldehyde-3-phosphate glycolaldehyde transferase | Glyceraldehyde3-phosphate + Sedoheptulose7-phosphate <-> ribose-5-phosphate + D-Xylulose5-phosphate | cytosol | 2.2.1.1 | KDHFCO_04545 | -
D-ribose-5-phosphate aldose-ketose-isomerase | ribose-5-phosphate <-> D-Ribulose5-phosphate | cytosol | 5.3.1.6 | KDHFCO_13065 | -
D-ribose-5-phosphate aldose-ketose-isomerase | alpha-D-Ribose 5-phosphate <-> D-Ribulose5-phosphate | cytosol | 5.3.1.6 | KDHFCO_13065 | -
sedoheptulose-7-phosphate:D-glyceraldehyde-3-phosphate glycolaldehydetransferase | ribose-5-phosphate + Aminofructose 6-phosphate <-> Sedoheptulose7-phosphate + Iminoerythrose 4-phosphate | cytosol | 2.2.1.1 | KDHFCO_04545 | -
D-Sedoheptulose-7-phosphate:thiamin diphosphate glycolaldehydetransferase | TPP + Sedoheptulose7-phosphate <-> ribose-5-phosphate + 2-(1,2-Dihydroxyethyl)-TPP | cytosol | 2.2.1.1 | KDHFCO_04545 | -
D-xylulose-5-phosphate:thiamin diphosphate glycolaldehydetransferase | TPP + D-Xylulose5-phosphate <-> Glyceraldehyde3-phosphate + 2-(1,2-Dihydroxyethyl)-TPP | cytosol | 2.2.1.1 | KDHFCO_04545 | -
Sedoheptulose-7-phosphate:D-glyceraldehyde-3-phosphate glycolaldehyde transferase | Glyceraldehyde3-phosphate + Sedoheptulose7-phosphate <-> D-Xylulose5-phosphate + alpha-D-Ribose 5-phosphate | cytosol | 2.2.1.1 | KDHFCO_04545 | -
beta-D-Fructose 6-phosphate:D-glyceraldehyde-3-phosphate glycolaldehyde transferase | Glyceraldehyde3-phosphate + 6-O-phosphonato-beta-D-fructofuranose <-> D-Xylulose5-phosphate + D-Erythrose4-phosphate | cytosol | 2.2.1.1 | KDHFCO_04545 | -
sedoheptulose-7-phosphate:D-glyceraldehyde-3-phosphate glycolaldehydetransferase | Aminofructose 6-phosphate + alpha-D-Ribose 5-phosphate <-> Sedoheptulose7-phosphate + Iminoerythrose 4-phosphate | cytosol | 2.2.1.1 | KDHFCO_04545 | -
D-Sedoheptulose-7-phosphate:thiamin diphosphate glycolaldehydetransferase | TPP + Sedoheptulose7-phosphate <-> 2-(1,2-Dihydroxyethyl)-TPP + alpha-D-Ribose 5-phosphate | cytosol | 2.2.1.1 | KDHFCO_04545 | -
D-Fructose-1,6-bisphosphate 1-phosphohydrolase | H2O + D-fructose-1,6-bisphosphate -> Phosphate + D-fructose-6-phosphate | cytosol | 3.1.3.11 | KDHFCO_01395 | -
D-Ribulose 1,5-bisphosphate oxygenase | D-Ribulose 1,5-bisphosphate + O2 -> 2 H+ + 3-Phosphoglycerate + 2-Phosphoglycolate | cytosol | 4.1.1.39 | - | -
beta-D-Fructose 1,6-bisphosphate 1-phosphohydrolase | H2O + 1,6-di-O-phosphonato-beta-D-fructofuranose -> Phosphate + 6-O-phosphonato-beta-D-fructofuranose | cytosol | 3.1.3.11 | KDHFCO_01395 | -
Fructose-bisphosphatase | H2O + 1,6-di-O-phosphonato-beta-D-fructofuranose -> Phosphate + D-fructose-6-phosphate | cytosol | 3.1.3.11 | KDHFCO_01395 | -
Ribulose Phosphate 3 Epimerase | L-ribulose-5-phosphate <-> L-Xylulose 5-phosphate | cytosol | 5.1.3.1 | KDHFCO_05000 or KDHFCO_11400 | -